One subsystem of 762948.4 (emmamglass/PATHGENN), a genome-scale metabolic model of Rothia dentocariosa ATCC 17931: 16 reactions and 15 genes.
The model file names no subsystems; reactions are grouped by the subsystem or pathway that their identifiers have in BiGG, VMH, KEGG or MetaCyc, so a group may be only a fragment of its pathway.
The model names genes by KEGG entries, such as caer:CSV91_07250. These are probably homologs, not this organism's own genes.

1. ATP:(R)-glycerate 2-phosphotransferase, EC 2.7.1.-, 2.7.1.165, 2.7.1.31
   Glycerate + ATP ⇌ 2-Phospho-D-glycerate + ADP + H+  (cytosol)
   Genes: caer:CSV91_07250

2. 6-phosphoglucose dehydrogenase, EC 1.1.1.49
   NADP + beta-D-Glucose 6-phosphate ⇌ NADPH + H+ + 6-phospho-D-glucono-1-5-lactone  (cytosol)
   Genes: rdn:HMPREF0733_11884

3. 6-Phosphogluconolactonase, EC 3.1.1.31
   6-phospho-D-glucono-1-5-lactone + H2O ⇌ H+ + 6-Phospho-D-gluconate  (cytosol)
   Genes: rdn:HMPREF0733_11882

4. Phosphogluconate Dehydrogenase (Decarboxylating), EC 1.1.1.351, 1.1.1.44
   6-Phospho-D-gluconate + NADP ⇌ NADPH + CO2 + D-Ribulose5-phosphate  (cytosol)
   Genes: rdn:HMPREF0733_12158 or mkr:MKOR_00050 or snu:SPNA45_01674

5. 5-phosphoribose isomerase, EC 5.3.1.6
   ribose-5-phosphate ⇌ D-Ribulose5-phosphate  (cytosol)
   Genes: rdn:HMPREF0733_12100

6. Erythrose-4-Phosphate Epimerase, EC 5.1.3.1
   D-Ribulose5-phosphate ⇌ D-Xylulose5-phosphate  (cytosol)
   Genes: rdn:HMPREF0733_12174

7. Transketolase, EC 2.2.1.1
   D-Xylulose5-phosphate + alpha-D-Ribose 5-phosphate ⇌ Glyceraldehyde3-phosphate + Sedoheptulose7-phosphate  (cytosol)
   Genes: rdn:HMPREF0733_11886

8. Transaldolase, EC 2.2.1.2
   Sedoheptulose7-phosphate + Glyceraldehyde3-phosphate ⇌ D-fructose-6-phosphate + D-Erythrose4-phosphate  (cytosol)
   Genes: rdn:HMPREF0733_11885

9. D-Fructose 6-phosphate:D-glyceraldehyde-3-phosphate glycolaldehyde transferase, EC 2.2.1.1
   D-Xylulose5-phosphate + D-Erythrose4-phosphate ⇌ Glyceraldehyde3-phosphate + 6-O-phosphonato-beta-D-fructofuranose  (cytosol)
   Genes: rdn:HMPREF0733_11886

10. Ribokinase, EC 2.7.1.15
   D-Ribose + ATP ⇌ ADP + H+ + ribose-5-phosphate  (cytosol)
   Genes: mbj:KQ51_01759 or pvl:AOB99_08105

11. 5-phosphoribose pyrophosphorylase, EC 2.7.6.1
   ATP + ribose-5-phosphate ⇌ AMP + H+ + PRPP  (cytosol)
   Genes: rdn:HMPREF0733_11414

12. Deoxyribokinase, EC 2.7.1.15
   deoxyribose-5-phosphate + ADP + H+ ⇌ Thyminose + ATP  (cytosol)
   Genes: mbj:KQ51_01759 or pvl:AOB99_08105

13. Phosphoglucomutase, EC 5.4.2.2, 5.4.2.7
   Ribose 1-phosphate ⇌ alpha-D-Ribose 5-phosphate  (cytosol)
   Genes: stur:STURON_00823

14. beta-D-Glucose:NADP+ 1-oxoreductase, EC 1.1.1.119, 1.1.1.47
   NADP + beta-D-Glucose ⇌ Gluconolactone + NADPH + H+  (cytosol)
   Genes: rxy:Rxyl_0551

15. beta-D-Glucose:NAD+ 1-oxoreductase, EC 1.1.1.118, 1.1.1.47
   NAD + beta-D-Glucose ⇌ NADH + H+ + Gluconolactone  (cytosol)
   Genes: rxy:Rxyl_0551

16. 2-Deoxy-D-Ribose-5-Phosphate Acetaldehyde-Lyase (D-Glyceraldehyde-3-Phosphate-Forming), EC 4.1.2.4
   deoxyribose-5-phosphate → Acetaldehyde + Glyceraldehyde3-phosphate  (cytosol)

Genes: rdn:HMPREF0733_12100, caer:CSV91_07250, rdn:HMPREF0733_12158, mkr:MKOR_00050, snu:SPNA45_01674, rdn:HMPREF0733_11882, rdn:HMPREF0733_11884, mbj:KQ51_01759, pvl:AOB99_08105, rdn:HMPREF0733_11885, rdn:HMPREF0733_11414, rdn:HMPREF0733_12174, stur:STURON_00823, rxy:Rxyl_0551, rdn:HMPREF0733_11886

Subsystem: Pentose phosphate pathway